SRR22360828_bin.6 (ParkinsonLab/Chicken_microbiome): pyridoxal 5'-phosphate biosynthesis I
Organism: an organism or community that the file does not name
3 reactions and 3 genes.

1. D-erythrose 4-phosphate:NAD+ oxidoreductase (rxn01331_c0), EC 1.2.1.72
   H2O + NAD + D-Erythrose4-phosphate ⇌ 2 H+ + NADH + 4-Phosphoerythronate  (cytosol)
   Genes: k141_4888_241_1227 or k141_8872_340_1344

2. 3-Phosphoserine:2-oxoglutarate aminotransferase (rxn02914_c0), EC 2.6.1.52
   2-Oxoglutarate + phosphoserine ⇌ L-Glutamate + 3-Phosphonooxypyruvate  (cytosol)
   Genes: k141_42805_75_1052

3. O-Phospho-4-hydroxy-L-threonine:2-oxoglutarate aminotransferase (rxn03445_c0), EC 2.6.1.52
   2-Oxoglutarate + 4-(Phosphonooxy)-threonine ⇌ L-Glutamate + 2-Oxo-3-hydroxy-4-phosphobutanoate  (cytosol)
   Genes: k141_42805_75_1052

Genes: k141_4888_241_1227, k141_8872_340_1344, k141_42805_75_1052